Path2Models BMID000000142605: Vitamin B6 metabolism
Organism: Helicobacter pylori Shi417
3 reactions and 3 genes.
The model assigns no subsystems; reactions are grouped by the KEGG pathway of their KEGG reaction, so a group may be only a fragment of its pathway. Arrows are two-way because the pipeline did not curate directions.

1. NAD-dependent threonine 4-phosphate dehydrogenase, EC 1.1.1.262
   2 H(+) + NADH(2-) + (2S)-2-amino-3-oxo-4-(phosphonatooxy)butanoate <=> 4-(phosphonooxy)-L-threonine + NAD(+)  (intracellular)
   Genes: HPSH417_08030

2. O-Phospho-4-hydroxy-L-threonine phospho-lyase (adding water), EC 4.2.3.1
   H2O + 4-(phosphonooxy)-L-threonine <=> 4-hydroxy-L-threonine + phosphate  (intracellular)
   Genes: HPSH417_00470

3. pyridoxine 5'-phosphate synthase, EC 2.6.99.2
   H(+) + 2 H2O + pyridoxine 5'-phosphate(2-) + phosphate <=> 3-ammonio-2-oxopropyl phosphate(1-) + 1-deoxy-D-xylulose 5-phosphate(2-)  (intracellular)
   Genes: HPSH417_08025